AGORA2 Staphylococcus aureus subsp aureus 21340: Ubiquinone and other terpenoid-quinone biosynthesis
Organism: Staphylococcus aureus subsp aureus 21340
24 reactions and 9 genes.

- 4-hydroxybenzoate + all-trans-Octaprenyl diphosphate → 3-Octaprenyl-4-hydroxybenzoate + Diphosphate in the cytosol. Hydroxybenzoate octaprenyltransferase (EC 2.5.1.39), no gene assigned. MetaNetX MNXR55621.
- 3-Octaprenyl-4-hydroxybenzoate + H+ → 2-Octaprenylphenol + CO2 in the cytosol. Octaprenyl-hydroxybenzoate decarboxylase (EC 4.1.1.-), no gene assigned. MetaNetX MNXR3978.
- 2-Octaprenylphenol + 2 ATP + 3 H2O + NAD+ → 2-Octaprenyl-6-hydroxyphenol + 2 ADP + 3 H+ + NADH + 2 phosphate in the cytosol. 2-Octaprenylphenol hydroxylase (anaerobic), no gene assigned. MetaNetX MNXR3981.
- 2-Octaprenyl-6-hydroxyphenol + S-Adenosyl-L-methionine → 2-Octaprenyl-6-methoxyphenol + S-Adenosyl-L-homocysteine + H+ in the cytosol. 2-octaprenyl-6-hydroxyphenol methylase (EC 2.1.1.222, 2.1.1.64), no gene assigned. MetaNetX MNXR3953.
- 2-Octaprenyl-6-methoxyphenol + 2 ATP + 3 H2O + NAD+ → 2-Octaprenyl-6-methoxy-1,4-benzoquinol + 2 ADP + 3 H+ + NADH + 2 phosphate in the cytosol. 2-octaprenyl-6-methoxyphenol hydroxylase (anaerobic) (EC 1.14.13.-), no gene assigned.
- 2-Octaprenyl-6-methoxy-1,4-benzoquinol + S-Adenosyl-L-methionine → 2-Octaprenyl-3-methyl-6-methoxy- 1,4-benzoquinol + S-Adenosyl-L-homocysteine + H+ in the cytosol. 2-Octaprenyl-6-methoxy-benzoquinol methylase (EC 2.1.1.201), no gene assigned. MetaNetX MNXR69584.
- 2-Octaprenyl-3-methyl-6-methoxy- 1,4-benzoquinol + 2 ATP + 3 H2O + NAD+ → 2-Octaprenyl-3-methyl-5-hydroxy-6-methoxy-1,4-benzoquinol + 2 ADP + 3 H+ + NADH + 2 phosphate in the cytosol. 2-Octaprenyl-3-methyl-6-methoxy-1,4-benzoquinol hydroxylase (anaerobic) (EC 1.14.13.-), no gene assigned. MetaNetX MNXR69587.
- 2-Octaprenyl-3-methyl-5-hydroxy-6-methoxy-1,4-benzoquinol + S-Adenosyl-L-methionine → S-Adenosyl-L-homocysteine + H+ + Ubiquinol-8 in the cytosol. 3-Dimethylubiquinonol 3-methyltransferase (EC 2.1.1.64), no gene assigned. MetaNetX MNXR1632.
- S-Adenosyl-L-homocysteine + Menaquinol 7 + NADP+ → 2-Demethylmenaquinone 7 + S-Adenosyl-L-methionine + NADPH in the cytosol. S-adenosylmethione,2-demthylmenaquinone methyltransferase (menaquinone 7), no gene assigned. MetaNetX MNXR93929.
- 2-Demethylmenaquinone 7 + CO2 + NADH + Diphosphate → 1,4-Dihydroxy-2-naphthoate + all-trans-Heptaprenyl diphosphate + NAD+ in the cytosol. 1,4-dihydroxy-2-naphthoate polyprenyltransferase (EC 2.5.1.74), no gene assigned. MetaNetX MNXR79883.
- 1,4-Dihydroxy-2-naphthoate + all-trans-Octaprenyl diphosphate → 2-Demethylmenaquinone 8 + CO2 + H+ + Diphosphate in the cytosol. 1,4-dihydroxy-2-naphthoate octaprenyltransferase, encoded by 904771.3.1538.peg.
- 2-Demethylmenaquinone 8 + S-Adenosyl-L-methionine ⇌ S-Adenosyl-L-homocysteine + H+ + Menaquinone 8 in the cytosol. S-adenosylmethione:2-demthylmenaquinone methyltransferase (menaquinone 8), encoded by 904771.3.1867.peg. MetaNetX MNXR68360.
- 1,4-Dihydroxy-2-naphthoate + H+ + all-trans-Octaprenyl diphosphate → 2-Demethylmenaquinol 8 + CO2 + Diphosphate in the cytosol. 1,4-dihydroxy-2-naphthoate octaprenyltransferase (EC 2.5.1.74), no gene assigned. MetaNetX MNXR55224.
- 2-Demethylmenaquinol 8 + S-Adenosyl-L-methionine → S-Adenosyl-L-homocysteine + H+ + Menaquinol 8 in the cytosol. S-adenosylmethione:2-demthylmenaquinole methyltransferase (menaquinone 8) (EC 2.1.1.163), no gene assigned. MetaNetX MNXR710.
- 2-Oxoglutarate + H+ + Isochorismate ⇌ 2-Succinyl-6-hydroxy-2,4-cyclohexadiene-1-carboxylate + CO2 + Pyruvate in the cytosol. 2 succinyl 6 hydroxy 2 4 cyclohexadiene 1 carboxylate synthase (EC 4.2.99.20, 2.2.1.9), no gene assigned. MetaNetX MNXR27537.
- 2-Succinyl-6-hydroxy-2,4-cyclohexadiene-1-carboxylate → H2O + o-Succinylbenzoate in the cytosol. O-succinylbenzoate-CoA synthase (EC 4.2.1.-), encoded by 904771.3.1571.peg. MetaNetX MNXR4945.
- ATP + CoA + o-Succinylbenzoate → AMP + Diphosphate + O-Succinylbenzoyl-CoA in the cytosol. o-succinylbenzoate-CoA ligase (EC 6.2.1.26), encoded by 904771.3.1570.peg. MetaNetX MNXR4944.
- H+ + O-Succinylbenzoyl-CoA → 1,4-Dihydroxy-2-naphthoyl-CoA + H2O in the cytosol. 1,4-dihydroxy-2-naphthoyl-CoA synthase, encoded by SA21340_RS12030.
- 1,4-Dihydroxy-2-naphthoyl-CoA + H2O → CoA + 1,4-Dihydroxy-2-naphthoate + H+ in the cytosol. 1,4-dihydroxy-2-naphthoyl-CoA hydrolase, no gene assigned.
- O-Succinylbenzoyl-CoA → CoA + 1,4-Dihydroxy-2-naphthoate in the cytosol. naphthoate synthase (EC 4.1.3.36), encoded by 904771.3.1534.peg. MetaNetX MNXR3857.
- 4-hydroxybenzoate + Pyruvate ⇌ chorismate in the cytosol. 4-hydroxybenzoate:pyruvate ligase, reversible, no gene assigned.
- chorismate ⇌ Isochorismate in the cytosol. isochorismate synthase (EC 5.4.99.6), encoded by 904771.3.1537.peg. MetaNetX MNXR3070.
- 2-Oxoglutarate + H+ + Isochorismate → 2-Succinyl-5-enolpyruvyl-6-hydroxy-3-cyclohexene-1-carboxylate + CO2 in the cytosol. 2-succinyl-5-enolpyruvyl-6-hydroxy-3-cyclohexene-1-carboxylic-acid synthase (EC 2.2.1.9), encoded by 904771.3.1536.peg. MetaNetX MNXR57284.
- 2-Succinyl-5-enolpyruvyl-6-hydroxy-3-cyclohexene-1-carboxylate → 2-Succinyl-6-hydroxy-2,4-cyclohexadiene-1-carboxylate + Pyruvate in the cytosol. 2-succinyl-6-hydroxy-2,4-cyclohexadiene-1-carboxylate synthase (EC 4.2.99.20), encoded by 904771.3.1535.peg. MetaNetX MNXR57288.